coumarin biosynthesis (via 2-coumarate) in an organism or community that the file does not name
Subsystem of L_lactis_3A (DriesClose/Validation-PaRMMoSaHN), a genome-scale metabolic model of an organism or community that the file does not name. It holds 15 reactions and 8 genes.

1. cellobiose glucohydrolase, EC 3.2.1.21
   H2O + CELB → 2 beta-D-Glucose  (cytosol)
   Genes: EABAIN_01065 or EABAIN_02290 or EABAIN_04415 or EABAIN_07255 or EABAIN_07515 or EABAIN_07675 or EABAIN_09015 or EABAIN_12540

2. cellobiose glucohydrolase, EC 3.2.1.21
   H2O + CELB → 2 D-Glucose  (cytosol)
   Genes: EABAIN_01065 or EABAIN_02290 or EABAIN_04415 or EABAIN_07255 or EABAIN_07515 or EABAIN_07675 or EABAIN_09015 or EABAIN_12540

3. beta-glucosidase (methyl-alpha-D-glucoside), EC 3.2.1.21
   H2O + alpha-Methyl-D-glucoside ⇌ D-Glucose + Methanol  (cytosol)
   Genes: EABAIN_01065 or EABAIN_02290 or EABAIN_04415 or EABAIN_07255 or EABAIN_07515 or EABAIN_07675 or EABAIN_09015 or EABAIN_12540

4. beta-glucosidase, EC 3.2.1.21
   H2O + beta-Methylglucoside ⇌ D-Glucose + Methanol  (cytosol)
   Genes: EABAIN_01065 or EABAIN_02290 or EABAIN_04415 or EABAIN_07255 or EABAIN_07515 or EABAIN_07675 or EABAIN_09015 or EABAIN_12540

5. beta-D-Glucosyl-2-coumarinate glucohydrolase, EC 3.2.1.21
   H2O + beta-D-Glucosyl-2-coumarinate → D-Glucose + 2-Coumarinate  (cytosol)
   Genes: EABAIN_01065 or EABAIN_02290 or EABAIN_04415 or EABAIN_07255 or EABAIN_07515 or EABAIN_07675 or EABAIN_09015 or EABAIN_12540

6. D-Glucoside glucohydrolase, EC 3.2.1.21
   H2O + D-Glucoside → D-Glucose + ROH  (cytosol)
   Genes: EABAIN_01065 or EABAIN_02290 or EABAIN_04415 or EABAIN_07255 or EABAIN_07515 or EABAIN_07675 or EABAIN_09015 or EABAIN_12540

7. Cyanoglycoside glucohydrolase, EC 3.2.1.21
   H2O + Cyanoglycoside → D-Glucose + Cyanohydrin  (cytosol)
   Genes: EABAIN_01065 or EABAIN_02290 or EABAIN_04415 or EABAIN_07255 or EABAIN_07515 or EABAIN_07675 or EABAIN_09015 or EABAIN_12540

8. cellobiose glucohydrolase, EC 3.2.1.21
   H2O + beta-Cellobiose → 2 beta-D-Glucose  (cytosol)
   Genes: EABAIN_01065 or EABAIN_02290 or EABAIN_04415 or EABAIN_07255 or EABAIN_07515 or EABAIN_07675 or EABAIN_09015 or EABAIN_12540

9. cellobiose glucohydrolase, EC 3.2.1.21
   H2O + alpha-Cellobiose → 2 ALPHA-D-GLUCOSE  (cytosol)
   Genes: EABAIN_01065 or EABAIN_02290 or EABAIN_04415 or EABAIN_07255 or EABAIN_07515 or EABAIN_07675 or EABAIN_09015 or EABAIN_12540

10. Cyanoglycoside glucohydrolase, EC 3.2.1.21
   H2O + Cyanoglycoside → beta-D-Glucose + Cyanohydrin  (cytosol)
   Genes: EABAIN_01065 or EABAIN_02290 or EABAIN_04415 or EABAIN_07255 or EABAIN_07515 or EABAIN_07675 or EABAIN_09015 or EABAIN_12540

11. Cyanoglycoside glucohydrolase, EC 3.2.1.21
   H2O + Cyanoglycoside → Cyanohydrin + ALPHA-D-GLUCOSE  (cytosol)
   Genes: EABAIN_01065 or EABAIN_02290 or EABAIN_04415 or EABAIN_07255 or EABAIN_07515 or EABAIN_07675 or EABAIN_09015 or EABAIN_12540

12. beta-D-Glucosyl-2-coumarinate glucohydrolase, EC 3.2.1.21
   H2O + beta-D-Glucosyl-2-coumarinate → beta-D-Glucose + 2-Coumarinate  (cytosol)
   Genes: EABAIN_01065 or EABAIN_02290 or EABAIN_04415 or EABAIN_07255 or EABAIN_07515 or EABAIN_07675 or EABAIN_09015 or EABAIN_12540

13. beta-D-Glucosyl-2-coumarinate glucohydrolase, EC 3.2.1.21
   H2O + beta-D-Glucosyl-2-coumarinate → 2-Coumarinate + ALPHA-D-GLUCOSE  (cytosol)
   Genes: EABAIN_01065 or EABAIN_02290 or EABAIN_04415 or EABAIN_07255 or EABAIN_07515 or EABAIN_07675 or EABAIN_09015 or EABAIN_12540

14. 1,4-beta-D-Glucan glucohydrolase, EC 3.2.1.21
   H2O + Cellulose → beta-D-Glucose  (cytosol)
   Genes: EABAIN_01065 or EABAIN_02290 or EABAIN_04415 or EABAIN_07255 or EABAIN_07515 or EABAIN_07675 or EABAIN_09015 or EABAIN_12540

15. Extracellular cellulose degradation, EC 3.2.1.21
   499 H2O + Cellulose-e0 → 500 D-Glucose  (extracellular space)
   Genes: EABAIN_01065 or EABAIN_02290 or EABAIN_04415 or EABAIN_07255 or EABAIN_07515 or EABAIN_07675 or EABAIN_09015 or EABAIN_12540

Genes: EABAIN_01065, EABAIN_02290, EABAIN_04415, EABAIN_07255, EABAIN_07515, EABAIN_07675, EABAIN_09015, EABAIN_12540